One subsystem of Path2Models BMID000000141622, a genome-scale metabolic model of Micromonospora aurantiaca (strain ATCC 27029 / DSM 43813 / JCM 10878 / NBRC 16125 / INA 9442): 24 reactions and 27 genes.
The model assigns no subsystems; reactions are grouped by the KEGG pathway of their KEGG reaction, so a group may be only a fragment of its pathway. Arrows are two-way because the pipeline did not curate directions.

1. alpha-D-Glucose 1-phosphate 1,6-phosphomutase, EC 5.4.2.10, 5.4.2.2, 5.4.2.5, 5.4.2.6, 5.4.2.8
   alpha-D-glucose 6-phosphate(2-) ⇌ alpha-D-glucose 1-phosphate(2-)  (intracellular)
   Genes: Micau_2111 or MetaCyc_GHOD_820_MONOMER or MetaCyc_GHOD_2139_MONOMER

2. UTP:alpha-D-glucose-1-phosphate uridylyltransferase, EC 2.7.7.9
   H(+) + diphosphate(3-) + UDP-D-glucose(2-) ⇌ H(+) + UTP (3-) + alpha-D-glucose 1-phosphate(2-)  (intracellular)
   Genes: Micau_0710

3. UDP-glucose:alpha-D-galactose-1-phosphate uridylyltransferase, EC 2.7.7.12
   alpha-D-galactose 1-phosphate(2-) + UDP-D-glucose(2-) ⇌ alpha-D-glucose 1-phosphate(2-) + UDP-alpha-D-galactose  (intracellular)
   Genes: Micau_5380 or MetaCyc_GHOD_5428_MONOMER

4. UDP-glucose 4-epimerase, EC 5.1.3.2
   UDP-D-glucose(2-) ⇌ UDP-alpha-D-galactose  (intracellular)
   Genes: Micau_0760 or Micau_2117 or Micau_3949 or Micau_5653 or MetaCyc_GHOD_772_MONOMER or MetaCyc_GHOD_1876_MONOMER

5. UTP:alpha-D-galactose-1-phosphate uridylyltransferase, EC 2.7.7.10
   H(+) + diphosphate(3-) + UDP-alpha-D-galactose ⇌ H(+) + UTP (3-) + alpha-D-galactose 1-phosphate(2-)  (intracellular)
   Genes: Micau_5380

6. ATP:D-galactose 1-phosphotransferase, EC 2.7.1.6
   H(+) + alpha-D-galactose 1-phosphate(2-) + ADP ⇌ ATP + D-galactopyranose  (intracellular)
   Genes: Micau_0759

7. R03634, EC 3.2.1.22
   raffinose + D-galactopyranose ⇌ stachyose + H2O  (intracellular)
   Genes: Micau_1711

8. R05549, EC 3.2.1.22
   melibiose + D-galactopyranose ⇌ manninotriose + H2O  (intracellular)
   Genes: Micau_1711

9. Raffinose galactohydrolase, EC 3.2.1.22
   H2O + raffinose ⇌ sucrose + D-galactopyranose  (intracellular)
   Genes: Micau_1711

10. Galactosylglycerol galactohydrolase, EC 3.2.1.22
   H2O + 3-beta-D-galactosyl-sn-glycerol ⇌ alditol + D-galactopyranose  (intracellular)
   Genes: Micau_1711

11. Epimelibiose galactohydrolase, EC 3.2.1.22
   H2O + Epimelibiose ⇌ D-mannopyranose + D-galactopyranose  (intracellular)
   Genes: Micau_1711

12. Melibiitol galactohydrolase, EC 3.2.1.22
   H2O + 1-O-β-D-glucopyranosyl-D-mannitol ⇌ D-glucitol + D-galactopyranose  (intracellular)
   Genes: Micau_1711

13. 3-O-alpha-D-Galactosyl-1D-myo-inositol galactohydrolase, EC 3.2.1.22
   H2O + alpha-D-galactosyl-(1->3)-1D-myo-inositol ⇌ myo-inositol + D-galactopyranose  (intracellular)
   Genes: Micau_1711

14. Galactan galactohydrolase, EC 3.2.1.23
   H2O + galactan ⇌ galactan + D-galactopyranose  (intracellular)
   Genes: Micau_1715 or Micau_3147

15. melibiose galactohydrolase, EC 3.2.1.20, 3.2.1.22
   melibiose + H2O ⇌ D-glucopyranose + D-galactopyranose  (intracellular)
   Genes: Micau_1711

16. sucrose glucohydrolase, EC 3.2.1.10, 3.2.1.20, 3.2.1.26, 3.2.1.48
   sucrose + H2O ⇌ beta-D-fructofuranose + D-glucopyranose  (intracellular)
   Genes: Micau_0767 or Micau_0772 or Micau_2993 or Micau_5045

17. UTP:D-Tagatose 6-phosphate 1-phosphotransferase, EC 2.7.1.11
   2 H(+) + D-tagatose 1,6-bisphosphate + UDP ⇌ UTP (3-) + D-tagatofuranose 6-phosphate(2-)  (intracellular)
   Genes: Micau_4533

18. ATP:D-tagatose-6-phosphate 1-phosphotransferase, EC 2.7.1.11, 2.7.1.144, 2.7.1.145, 2.7.1.56
   H(+) + D-tagatose 1,6-bisphosphate + ADP ⇌ ATP + D-tagatofuranose 6-phosphate(2-)  (intracellular)
   Genes: Micau_4533

19. CTP:D-Tagatose 6-phosphate 1-phosphotransferase, EC 2.7.1.11
   2 H(+) + D-tagatose 1,6-bisphosphate + CDP ⇌ CTP(3-) + D-tagatofuranose 6-phosphate(2-)  (intracellular)
   Genes: Micau_4533

20. ITP:D-Tagatose 6-phosphate 1-phosphotransferase, EC 2.7.1.11
   2 H(+) + D-tagatose 1,6-bisphosphate + IDP ⇌ ITP(3-) + D-tagatofuranose 6-phosphate(2-)  (intracellular)
   Genes: Micau_4533

21. UDP-D-galactopyranose furanomutase, EC 5.4.99.9
   UDP-alpha-D-galactose ⇌ UDP-alpha-D-galactofuranose  (intracellular)

22. ATP:alpha-D-glucose 6-phosphotransferase, EC 2.7.1.1, 2.7.1.2
   H(+) + alpha-D-glucose 6-phosphate(2-) + ADP ⇌ ATP + alpha-D-glucose  (intracellular)
   Genes: Micau_2677 or Micau_4198 or Micau_4545 or Micau_5779 or Micau_5621

23. alpha-D-Glucose 6-phosphate phosphohydrolase, EC 3.1.3.9
   H2O + alpha-D-glucose 6-phosphate(2-) ⇌ phosphate + alpha-D-glucose  (intracellular)
   Genes: Micau_2677 or Micau_4198 or Micau_4545 or Micau_5621 or Micau_5779

24. N-acetyl-D-galactosamine 6-phosphate amidohydrolase, EC 3.5.1.25
   H2O + N-acetyl-D-galactosamine 6-phosphate ⇌ acetate + D-galactosamine 6-phosphate  (intracellular)
   Genes: MetaCyc_GHOD_5832_MONOMER

Subsystem: Galactose metabolism